Glutathione metabolism in an organism or community that the file does not name
Subsystem of Tepidimicrobiaceae_MAG_11_testmultiplegenomes (TheMEMOLab/SalmonMicrobialGenomeAtlas_SMGA), a genome-scale metabolic model of an organism or community that the file does not name. It holds 4 reactions and 6 genes.

1. (5-Glutamyl)-peptide:amino-acid 5-glutamyltransferase (5GLUP5T1)
   L-3-Cyanoalanine + L-glutamate + H+ <-> gamma-Glutamyl-beta-cyanoalanine + H2O  (cytosol)
   Genes: Tepidimicrobiaceae_MAG_11__testmultiplegenomes.RAST.CDS.1610

2. (5-Glutamyl)-peptide:amino-acid 5-glutamyltransferase (5GLUP5T2)
   L-3-Cyanoalanine + L-glutamate + 2 H+ -> gamma-Glutamyl-3-aminopropiononitrile + CO2 + H2O  (cytosol)
   Genes: Tepidimicrobiaceae_MAG_11__testmultiplegenomes.RAST.CDS.1610

3. Alanyl Aminopeptidase (Cys-Gly) (AMPTASECG), EC 3.4.11.1, 3.4.11.2, 3.4.11.23
   L-cysteinylglycine + H2O -> L-cysteine + Glycine  (cytosol)
   Genes: Tepidimicrobiaceae_MAG_11__testmultiplegenomes.RAST.CDS.1541 or Tepidimicrobiaceae_MAG_11__testmultiplegenomes.RAST.CDS.1932 or (Tepidimicrobiaceae_MAG_11__testmultiplegenomes.RAST.CDS.274 or Tepidimicrobiaceae_MAG_11__testmultiplegenomes.RAST.CDS.127 or Tepidimicrobiaceae_MAG_11__testmultiplegenomes.RAST.CDS.126) or Tepidimicrobiaceae_MAG_11__testmultiplegenomes.RAST.CDS.1932

4. Gamma-glutamyltransferase (GGTA)
   L-cysteinylglycine + L-glutamate -> Reduced glutathione + H2O  (cytosol)
   Genes: Tepidimicrobiaceae_MAG_11__testmultiplegenomes.RAST.CDS.1610